Cardiolipin Biosynthesis CL(18:1(9Z)/18:4(6Z,9Z,12Z,15Z)/18:4(6Z,9Z,12Z,15Z)/22:5(7Z,10Z,13Z,16Z,19Z)) (SMP0215041, PW216734)

Organism: Homo sapiens
Category: Metabolite Pathway / Metabolic

Summary:
Cardiolipin (CL) is an important component of the inner mitochondrial membrane where it constitutes about 20% of the total lipid composition. It is essential for the optimal function of numerous enzymes that are involved in mitochondrial energy metabolism (Wikipedia). Cardiolipin biosynthesis occurs mainly in the mitochondria, but there also exists an alternative synthesis route for CDP-diacylglycerol that takes place in the endoplasmic reticulum. This second route may supplement this pathway. All membrane-localized enzymes are coloured dark green in the image. First, dihydroxyacetone phosphate (or glycerone phosphate) from glycolysis is used by the cytosolic enzyme glycerol-3-phosphate dehydrogenase [NAD(+)] to synthesize sn-glycerol 3-phosphate. Second, the mitochondrial outer membrane enzyme glycerol-3-phosphate acyltransferase esterifies an acyl-group to the sn-1 position of sn-glycerol 3-phosphate to form 1-acyl-sn-glycerol 3-phosphate (lysophosphatidic acid or LPA). Third, the enzyme 1-acyl-sn-glycerol-3-phosphate acyltransferase converts LPA into phosphatidic acid (PA or 1,2-diacyl-sn-glycerol 3-phosphate) by esterifying an acyl-group to the sn-2 position of the glycerol backbone. PA is then transferred to the inner mitochondrial membrane to continue cardiolipin synthesis. Fourth, magnesium-dependent phosphatidate cytidylyltransferase catalyzes the conversion of PA into CDP-diacylglycerol. Fifth, CDP-diacylglycerol--glycerol-3-phosphate 3-phosphatidyltransferase synthesizes phosphatidylglycerophosphate (PGP). Sixth, phosphatidylglycerophosphatase and protein-tyrosine phosphatase dephosphorylates PGP to form phosphatidylglycerol (PG). Last, cardiolipin synthase catalyzes the synthesis of cardiolipin by transferring a phosphatidyl group from a second CDP-diacylglycerol to PG. It requires a divalent metal cation cofactor.

Reactions among these elements:
1. Dihydroxyacetone phosphate + NADH => Glycerol 3-phosphate + NAD; catalyst: Glycerol-3-phosphate dehydrogenase [NAD(+)], cytoplasmic (GPD1)
2. Oleoyl-CoA + Glycerol 3-phosphate => Coenzyme A + LysoPA(18:1(9Z)/0:0); catalyst: Glycerol-3-phosphate acyltransferase (GPAM), glycerol-3-phosphate acyltransferase
3. LysoPA(18:1(9Z)/0:0) + Stearidonoyl-CoA => Coenzyme A + PA(18:1(9Z)/18:4(6Z,9Z,12Z,15Z)); catalyst: 1-Acyl-sn-glycerol-3-phosphate acyltransferase epsilon

Proteins:
Glycerol-3-phosphate dehydrogenase [NAD(+)], cytoplasmic (GPD1, P21695); 1-Acyl-sn-glycerol-3-phosphate acyltransferase epsilon (AGPAT5, Q9NUQ2); Phosphatidate cytidylyltransferase 2 (CDS2, O95674); CDP-diacylglycerol--glycerol-3-phosphate 3-phosphatidyltransferase, mitochondrial (PGS1, Q32NB8); Phosphatidylglycerophosphatase and protein-tyrosine phosphatase 1 (PTPMT1, Q8WUK0); Glycerol-3-phosphate acyltransferase

Genes in the diagram:
GPAM

Metabolites:
Coenzyme A; Cytidine monophosphate; Cytidine triphosphate; Dihydroxyacetone phosphate; Glycerol 3-phosphate; Hydrogen Ion; LysoPA(18:1(9Z)/0:0); NAD; NADH; Oleoyl-CoA; PA(18:1(9Z)/18:4(6Z,9Z,12Z,15Z)); PG(16:0/16:0); Phosphate; Pyrophosphate; Stearidonoyl-CoA; Water

References:
PMID 16678169, PMID 21173190, PMID 22409430, PMID 16460752, PMID 24549054, PMID 7772607, PMID 14702039, PMID 17974005